Pathway: Nucleotide metabolism - Escherichia coli O6:K15:H31 536 (UPEC)
KEGG pathway ecp01232
Organism: Escherichia coli O6:K15:H31 536 (UPEC) (Prokaryotes > Bacteria > Enterobacteria > Escherichia)
Projected from a reference pathway through KEGG orthologs, so not all of it need apply to this organism.
Class: Pathway map

[Deoxyribonucleotide biosynthesis, ADP/GDP/CDP/UDP => dATP/dGTP/dCTP/dUTP (module M00053, complete in this genome)]
1. ADP => dADP. dADP + Thioredoxin disulfide + H2O <=> Thioredoxin + ADP (R02017, EC 1.17.4.1). Catalysed by ribonucleoside-diphosphate reductase alpha chain: ECP_2277, ECP_2640; ribonucleoside-diphosphate reductase beta chain: ECP_2278, ECP_2641.
2. dADP <=> dATP. ATP + dADP <=> ADP + dATP (R01137, EC 2.7.4.6). Catalysed by nucleoside-diphosphate kinase: ECP_2523.
3. New starting compound: GDP => dGDP. dGDP + Thioredoxin disulfide + H2O <=> GDP + Thioredoxin (R02019, EC 1.17.4.1). Catalysed by ribonucleoside-diphosphate reductase alpha chain: ECP_2277, ECP_2640; ribonucleoside-diphosphate reductase beta chain: ECP_2278, ECP_2641.
4. dGDP <=> dGTP. ATP + dGDP <=> ADP + dGTP (R01857, EC 2.7.4.6). Catalysed by nucleoside-diphosphate kinase: ECP_2523.
5. New starting compound: CDP => dCDP. dCDP + Thioredoxin disulfide + H2O <=> Thioredoxin + CDP (R02024, EC 1.17.4.1). Catalysed by ribonucleoside-diphosphate reductase alpha chain: ECP_2277, ECP_2640; ribonucleoside-diphosphate reductase beta chain: ECP_2278, ECP_2641.
6. dCDP <=> dCTP. ATP + dCDP <=> ADP + dCTP (R02326, EC 2.7.4.6). Catalysed by nucleoside-diphosphate kinase: ECP_2523.
7. New starting compound: UDP <=> dUDP. dUDP + Thioredoxin disulfide + H2O <=> Thioredoxin + UDP (R02018, EC 1.17.4.1). Catalysed by ribonucleoside-diphosphate reductase alpha chain: ECP_2277, ECP_2640; ribonucleoside-diphosphate reductase beta chain: ECP_2278, ECP_2641.
8. dUDP <=> dUTP. ATP + dUDP <=> ADP + dUTP (R02331, EC 2.7.4.6). Catalysed by nucleoside-diphosphate kinase: ECP_2523.

[Pyrimidine deoxyribonucleotide biosynthesis, UDP => dTTP (module M00938, complete in this genome)]
1. UDP <=> dUDP. Reaction R02018 (ECP_2277, ECP_2640, ECP_2278, ECP_2641), as in step 7 of module M00053.
2. dUDP <=> dUTP. Reaction R02331 (ECP_2523), as in step 8 of module M00053.
3. dUTP => dUMP. dUTP + H2O <=> dUMP + Diphosphate (R02100, EC 3.6.1.23). Catalysed by dUTP diphosphatase: ECP_3738.
4. dUMP => dTMP. dUMP + 5,10-Methylenetetrahydrofolate <=> Dihydrofolate + dTMP (R02101, EC 2.1.1.45). Catalysed by thymidylate synthase: ECP_2840.
5. dTMP => dTDP. ATP + dTMP <=> ADP + dTDP (R02094, EC 2.7.4.9). Catalysed by dTMP kinase: ECP_1090.
6. dTDP <=> dTTP. ATP + dTDP <=> ADP + dTTP (R02093, EC 2.7.4.6). Catalysed by nucleoside-diphosphate kinase: ECP_2523.

[Guanine ribonucleotide biosynthesis, IMP => GDP,GTP (module M00050, complete in this genome)]
1. IMP => Xanthosine 5'-phosphate. IMP + NAD+ + H2O <=> Xanthosine 5'-phosphate + NADH + H+ (R01130, EC 1.1.1.205). Catalysed by IMP dehydrogenase: ECP_2510.
2. Xanthosine 5'-phosphate => GMP. ATP + Xanthosine 5'-phosphate + Ammonia <=> AMP + Diphosphate + GMP (R01230, EC 6.3.5.2). Catalysed by GMP synthase (glutamine-hydrolysing): ECP_2509. Alternatively: ATP + Xanthosine 5'-phosphate + L-Glutamine + H2O <=> AMP + Diphosphate + GMP + L-Glutamate (R01231, EC 6.3.5.2). Catalysed by GMP synthase (glutamine-hydrolysing): ECP_2509.
3. GMP <=> GDP. ATP + GMP <=> ADP + GDP (R00332, EC 2.7.4.8). Catalysed by guanylate kinase: ECP_3746.
4. GDP <=> GTP. ATP + GDP <=> ADP + GTP (R00330, EC 2.7.4.6). Catalysed by nucleoside-diphosphate kinase: ECP_2523.

[Pyrimidine ribonucleotide biosynthesis, UMP => UDP/UTP,CDP/CTP (module M00052, complete in this genome)]
1. UMP <=> UDP. ATP + UMP <=> ADP + UDP (R00158, EC 2.7.4.22). Catalysed by uridylate kinase: ECP_0179.
2. UDP <=> UTP. ATP + UDP <=> ADP + UTP (R00156, EC 2.7.4.6). Catalysed by nucleoside-diphosphate kinase: ECP_2523.
3. UTP => CTP. ATP + UTP + Ammonia <=> ADP + Orthophosphate + CTP (R00571, EC 6.3.4.2). Catalysed by CTP synthase: ECP_2761. Alternatively: ATP + UTP + L-Glutamine + H2O <=> ADP + Orthophosphate + CTP + L-Glutamate (R00573, EC 6.3.4.2). Catalysed by CTP synthase: ECP_2761.
4. CTP <=> CDP. ATP + CDP <=> ADP + CTP (R00570, EC 2.7.4.6). Catalysed by nucleoside-diphosphate kinase: ECP_2523.

[Adenine ribonucleotide degradation, AMP => Urate (module M00958, complete in this genome)]
1. AMP => IMP. Reaction R00181. No gene is listed for this step.
2. IMP => Inosine. IMP + H2O <=> Inosine + Orthophosphate (R01126, EC 3.1.3.5, 3.1.3.-). Catalysed by 5'-nucleotidase: ECP_0687; 5'/3'-nucleotidase: ECP_2726; 5'-nucleotidase / UDP-sugar diphosphatase: ECP_0541; GMP/IMP 5'-nucleotidase: ECP_3485.
3. From the substrate of step 1: AMP => Adenosine. AMP + H2O <=> Adenosine + Orthophosphate (R00183, EC 3.1.3.5). Catalysed by 5'-nucleotidase: ECP_0687; 5'/3'-nucleotidase: ECP_2726; 5'-nucleotidase / UDP-sugar diphosphatase: ECP_0541.
4. Adenosine => Inosine. Adenosine + H2O <=> Inosine + Ammonia (R01560, EC 3.5.4.4). Catalysed by adenosine deaminase: ECP_1567; purine-nucleoside/S-methyl-5'-thioadenosine phosphorylase / adenosine deaminase: ECP_2596.
5. Inosine <=> Hypoxanthine. Inosine + Orthophosphate <=> Hypoxanthine + alpha-D-Ribose 1-phosphate (R01863, EC 2.4.2.1). Catalysed by purine-nucleoside phosphorylase: ECP_2430; purine-nucleoside phosphorylase: ECP_4768; purine-nucleoside/S-methyl-5'-thioadenosine phosphorylase / adenosine deaminase: ECP_2596; purine/pyrimidine-nucleoside phosphorylase: ECP_0451.
6. Hypoxanthine => Xanthine. Hypoxanthine + NAD+ + H2O <=> Xanthine + NADH + H+ (R01768, EC 1.17.1.4). Catalysed by xanthine dehydrogenase molybdenum-binding subunit: ECP_2860; xanthine dehydrogenase FAD-binding subunit: ECP_2861; xanthine dehydrogenase iron-sulfur-binding subunit: ECP_2862.
7. Xanthine => Urate. Xanthine + NAD+ + H2O <=> Urate + NADH + H+ (R02103, EC 1.17.1.4). Catalysed by xanthine dehydrogenase molybdenum-binding subunit: ECP_2860; xanthine dehydrogenase FAD-binding subunit: ECP_2861; xanthine dehydrogenase iron-sulfur-binding subunit: ECP_2862.

[Adenine ribonucleotide biosynthesis, IMP => ADP,ATP (module M00049, complete in this genome)]
1. IMP => N6-(1,2-Dicarboxyethyl)-AMP. GTP + IMP + L-Aspartate <=> GDP + Orthophosphate + N6-(1,2-Dicarboxyethyl)-AMP (R01135, EC 6.3.4.4). Catalysed by adenylosuccinate synthase: ECP_4422.
2. N6-(1,2-Dicarboxyethyl)-AMP => AMP. N6-(1,2-Dicarboxyethyl)-AMP <=> Fumarate + AMP (R01083, EC 4.3.2.2). Catalysed by adenylosuccinate lyase: ECP_1126.
3. AMP <=> ADP. ATP + AMP <=> 2 ADP (R00127, EC 2.7.4.3). Catalysed by adenylate kinase: ECP_0535.
4. ADP <=> ATP. ATP + NDP <=> ADP + Nucleoside triphosphate (R00331, EC 2.7.4.6). Catalysed by nucleoside-diphosphate kinase: ECP_2523.

[Guanine ribonucleotide degradation, GMP => Urate (module M00959, complete in this genome)]
1. GMP => Guanosine. GMP + H2O <=> Guanosine + Orthophosphate (R01227, EC 3.1.3.5, 3.1.3.-). Catalysed by 5'-nucleotidase: ECP_0687; 5'/3'-nucleotidase: ECP_2726; 5'-nucleotidase / UDP-sugar diphosphatase: ECP_0541; GMP/IMP 5'-nucleotidase: ECP_3485.
2. Guanosine <=> Guanine. Guanosine + Orthophosphate <=> Guanine + alpha-D-Ribose 1-phosphate (R02147, EC 2.4.2.1). Catalysed by purine-nucleoside phosphorylase: ECP_2430; purine-nucleoside phosphorylase: ECP_4768; purine-nucleoside/S-methyl-5'-thioadenosine phosphorylase / adenosine deaminase: ECP_2596; purine/pyrimidine-nucleoside phosphorylase: ECP_0451.
3. Guanine => Xanthine. Guanine + H2O <=> Xanthine + Ammonia (R01676, EC 3.5.4.3). Catalysed by guanine deaminase: ECP_2877.
4. Xanthine => Urate. Reaction R02103 (ECP_2860, ECP_2861, ECP_2862), as in step 7 of module M00958.

[Further reactions]
* AMP => Adenine. AMP + H2O <=> Adenine + D-Ribose 5-phosphate (R00182, EC 3.2.2.4). Catalysed by AMP nucleosidase: ECP_1955; pyrimidine/purine-5'-nucleotide nucleosidase: ECP_2777.
* Adenine <=> AMP. AMP + Diphosphate <=> Adenine + 5-Phospho-alpha-D-ribose 1-diphosphate (R00190, EC 2.4.2.7). Catalysed by adenine phosphoribosyltransferase: ECP_0530.
* Adenine => Hypoxanthine. Adenine + H2O <=> Hypoxanthine + Ammonia (R01244, EC 3.5.4.2). Catalysed by adenine deaminase: ECP_3871.
* Hypoxanthine => IMP. IMP + Diphosphate <=> Hypoxanthine + 5-Phospho-alpha-D-ribose 1-diphosphate (R01132, EC 2.4.2.8). Catalysed by hypoxanthine phosphoribosyltransferase: ECP_0133.
* GMP => IMP. IMP + Ammonia + NADP+ <=> GMP + NADPH + H+ (R01134, EC 1.7.1.7). Catalysed by GMP reductase: ECP_0105.
* dGTP => Deoxyguanosine. dGTP + H2O <=> Deoxyguanosine + Triphosphate (R01856, EC 3.1.5.1). Catalysed by dGTPase: ECP_0170.
* dGMP => Deoxyguanosine. dGMP + H2O <=> Deoxyguanosine + Orthophosphate (R01968, EC 3.1.3.5, 3.1.3.89). Catalysed by 5'-nucleotidase: ECP_0687; 5'/3'-nucleotidase: ECP_2726; 5'-deoxynucleotidase: ECP_2330; 5'-nucleotidase / UDP-sugar diphosphatase: ECP_0541.
* Deoxyguanosine <=> Guanine. Deoxyguanosine + Orthophosphate <=> Guanine + 2-Deoxy-D-ribose 1-phosphate (R01969, EC 2.4.2.1). Catalysed by purine-nucleoside phosphorylase: ECP_2430; purine-nucleoside phosphorylase: ECP_4768.
* Guanine => GMP. GMP + Diphosphate <=> Guanine + 5-Phospho-alpha-D-ribose 1-diphosphate (R01229, EC 2.4.2.22, 2.4.2.8). Catalysed by hypoxanthine phosphoribosyltransferase: ECP_0133; xanthine phosphoribosyltransferase: ECP_0267.
* dGMP <=> dGDP. ATP + dGMP <=> ADP + dGDP (R02090, EC 2.7.4.8). Catalysed by guanylate kinase: ECP_3746.
* CMP => Cytosine. CMP + H2O <=> Cytosine + D-Ribose 5-phosphate (R00510, EC 3.2.2.10). Catalysed by pyrimidine/purine-5'-nucleotide nucleosidase: ECP_2777.
* Cytosine => Uracil. Cytosine + H2O <=> Uracil + Ammonia (R00974, EC 3.5.4.1). Catalysed by cytosine/creatinine deaminase: ECP_0412.
* Uracil => UMP. UMP + Diphosphate <=> Uracil + 5-Phospho-alpha-D-ribose 1-diphosphate (R00966, EC 2.4.2.9). Catalysed by uracil phosphoribosyltransferase: ECP_2500.
* UMP => Uridine. UMP + H2O <=> Uridine + Orthophosphate (R00963, EC 3.1.3.5, 3.1.3.-). Catalysed by 5'-nucleotidase: ECP_0687; 5'/3'-nucleotidase: ECP_2726; pyrimidine 5'-nucleotidase: ECP_4757; 5'-nucleotidase / UDP-sugar diphosphatase: ECP_0541.
* Uridine => UMP. ATP + Uridine <=> ADP + UMP (R00964, EC 2.7.1.48). Catalysed by uridine kinase: ECP_2106.
* UMP => Uracil. UMP + H2O <=> Uracil + D-Ribose 5-phosphate (R12955, EC 3.2.2.10). Catalysed by pyrimidine/purine-5'-nucleotide nucleosidase: ECP_2777.
* Uridine => UMP. GTP + Uridine <=> GDP + UMP (R00968, EC 2.7.1.48). Catalysed by uridine kinase: ECP_2106.
* Uridine => Uracil. Uridine + H2O <=> Uracil + D-Ribose (R01080, EC 3.2.2.8). Catalysed by pyrimidine-specific ribonucleoside hydrolase: ECP_0674; ribosylpyrimidine nucleosidase: ECP_2202; non-specific riboncleoside hydrolase: ECP_0028.
* Uridine <=> Uracil. Uridine + Orthophosphate <=> Uracil + alpha-D-Ribose 1-phosphate (R01876, EC 2.4.2.2, 2.4.2.3). Catalysed by uridine phosphorylase: ECP_4040; purine/pyrimidine-nucleoside phosphorylase: ECP_0451.
* CMP => Cytidine. CMP + H2O <=> Cytidine + Orthophosphate (R00511, EC 3.1.3.5, 3.1.3.-). Catalysed by 5'-nucleotidase: ECP_0687; 5'/3'-nucleotidase: ECP_2726; pyrimidine 5'-nucleotidase: ECP_4757; 5'-nucleotidase / UDP-sugar diphosphatase: ECP_0541.
* Cytidine => CMP. ATP + Cytidine <=> ADP + CMP (R00513, EC 2.7.1.48). Catalysed by uridine kinase: ECP_2106.
* CMP <=> CDP. ATP + CMP <=> ADP + CDP (R00512, EC 2.7.4.25). Catalysed by CMP/dCMP kinase: ECP_0921.
* Cytidine => CMP. GTP + Cytidine <=> GDP + CMP (R00517, EC 2.7.1.48). Catalysed by uridine kinase: ECP_2106.
* Cytidine => Uridine. Cytidine + H2O <=> Uridine + Ammonia (R01878, EC 3.5.4.5). Catalysed by cytidine deaminase: ECP_2182.
* Cytidine => Cytosine. Cytidine + H2O <=> Cytosine + D-Ribose (R02137, EC 3.2.2.8). Catalysed by pyrimidine-specific ribonucleoside hydrolase: ECP_0674; ribosylpyrimidine nucleosidase: ECP_2202; non-specific riboncleoside hydrolase: ECP_0028.
* Cytidine <=> Cytosine. Cytidine + Orthophosphate <=> Cytosine + alpha-D-Ribose 1-phosphate (R02296, EC 2.4.2.2). Catalysed by purine/pyrimidine-nucleoside phosphorylase: ECP_0451.
* dCTP => dCMP. dCTP + H2O <=> dCMP + Diphosphate (R01668, EC 3.6.1.65). Catalysed by (d)CTP diphosphatase: ECP_1705.
* dUMP => dUDP. ATP + dUMP <=> ADP + dUDP (R02098, EC 2.7.4.9). Catalysed by dTMP kinase: ECP_1090.
* dUMP => Deoxyuridine. dUMP + H2O <=> Deoxyuridine + Orthophosphate (R02102, EC 3.1.3.5, 3.1.3.89, 3.1.3.-). Catalysed by 5'-nucleotidase: ECP_0687; 5'/3'-nucleotidase: ECP_2726; 5'-deoxynucleotidase: ECP_2330; pyrimidine 5'-nucleotidase: ECP_4757; 5'-nucleotidase / UDP-sugar diphosphatase: ECP_0541.
* Deoxyuridine => dUMP. ATP + Deoxyuridine <=> ADP + dUMP (R02099, EC 2.7.1.21). Catalysed by thymidine kinase: ECP_1285.
* dCMP => Deoxycytidine. dCMP + H2O <=> Deoxycytidine + Orthophosphate (R01664, EC 3.1.3.5, 3.1.3.89, 3.1.3.-). Catalysed by 5'-nucleotidase: ECP_0687; 5'/3'-nucleotidase: ECP_2726; 5'-deoxynucleotidase: ECP_2330; pyrimidine 5'-nucleotidase: ECP_4757; 5'-nucleotidase / UDP-sugar diphosphatase: ECP_0541.
* dCMP <=> dCDP. ATP + dCMP <=> ADP + dCDP (R01665, EC 2.7.4.25). Catalysed by CMP/dCMP kinase: ECP_0921.
* Deoxycytidine => Deoxyuridine. Deoxycytidine + H2O <=> Deoxyuridine + Ammonia (R02485, EC 3.5.4.5). Catalysed by cytidine deaminase: ECP_2182.
* dCTP => dUTP. dCTP + H2O <=> dUTP + Ammonia (R02325, EC 3.5.4.13). Catalysed by dCTP deaminase: ECP_2105.
* dTMP => Thymidine. dTMP + H2O <=> Thymidine + Orthophosphate (R01569, EC 3.1.3.5, 3.1.3.89, 3.1.3.-). Catalysed by 5'-nucleotidase: ECP_0687; 5'/3'-nucleotidase: ECP_2726; 5'-deoxynucleotidase: ECP_2330; pyrimidine 5'-nucleotidase: ECP_4757; 5'-nucleotidase / UDP-sugar diphosphatase: ECP_0541.
* Thymidine => dTMP. ATP + Thymidine <=> ADP + dTMP (R01567, EC 2.7.1.21). Catalysed by thymidine kinase: ECP_1285.
* dTMP => Thymine. dTMP + H2O <=> Thymine + 2-Deoxy-D-ribose 1-phosphate (R12956, EC 3.2.2.10). Catalysed by pyrimidine/purine-5'-nucleotide nucleosidase: ECP_2777.
* Thymidine <=> Thymine. Thymidine + Orthophosphate <=> Thymine + 2-Deoxy-D-ribose 1-phosphate (R01570, EC 2.4.2.2, 2.4.2.4). Catalysed by thymidine phosphorylase: ECP_4766; purine/pyrimidine-nucleoside phosphorylase: ECP_0451.
* dTTP => dTMP. dTTP + H2O <=> dTMP + Diphosphate (R11323, EC 3.6.1.9, 3.6.1.-). Catalysed by nucleoside triphosphate diphosphatase: ECP_2762; nucleoside triphosphate pyrophosphatase: ECP_3331.
* Inosine <=> IMP. ATP + Inosine <=> ADP + IMP (R01131, EC 2.7.1.73). Catalysed by inosine kinase: ECP_0538.
* Adenosine <=> Adenine. Adenosine + Orthophosphate <=> Adenine + alpha-D-Ribose 1-phosphate (R01561, EC 2.4.2.1). Catalysed by purine-nucleoside phosphorylase: ECP_2430; purine-nucleoside phosphorylase: ECP_4768; purine-nucleoside/S-methyl-5'-thioadenosine phosphorylase / adenosine deaminase: ECP_2596; purine/pyrimidine-nucleoside phosphorylase: ECP_0451.
* Xanthine => Xanthosine 5'-phosphate. Xanthosine 5'-phosphate + Diphosphate <=> Xanthine + 5-Phospho-alpha-D-ribose 1-diphosphate (R02142, EC 2.4.2.22, 2.4.2.8). Catalysed by hypoxanthine phosphoribosyltransferase: ECP_0133; xanthine phosphoribosyltransferase: ECP_0267.
* Xanthosine 5'-phosphate => Xanthosine. Xanthosine 5'-phosphate + H2O <=> Xanthosine + Orthophosphate (R02719, EC 3.1.3.5). Catalysed by 5'-nucleotidase: ECP_0687; 5'/3'-nucleotidase: ECP_2726; 5'-nucleotidase / UDP-sugar diphosphatase: ECP_0541.
* Xanthosine <=> Xanthine. Xanthosine + Orthophosphate <=> Xanthine + alpha-D-Ribose 1-phosphate (R02297, EC 2.4.2.1). Catalysed by purine-nucleoside phosphorylase: ECP_2430; purine-nucleoside phosphorylase: ECP_4768; purine/pyrimidine-nucleoside phosphorylase: ECP_0451.
* ATP => AMP. ATP + H2O <=> AMP + Diphosphate (R00087, EC 3.6.1.9). Catalysed by nucleoside triphosphate diphosphatase: ECP_2762.
* ATP => dATP. ATP + Formate <=> dATP + CO2 + H2O (R11634, EC 1.1.98.6). Catalysed by ribonucleoside-triphosphate reductase (formate): ECP_4487.
* GTP => GMP. GTP + H2O <=> GMP + Diphosphate (R00426, EC 3.6.1.9). Catalysed by nucleoside triphosphate diphosphatase: ECP_2762.
* GTP => dGTP. GTP + Formate <=> dGTP + CO2 + H2O (R11633, EC 1.1.98.6). Catalysed by ribonucleoside-triphosphate reductase (formate): ECP_4487.
* UTP => UMP. UTP + H2O <=> UMP + Diphosphate (R00662, EC 3.6.1.9, 3.6.1.-). Catalysed by nucleoside triphosphate diphosphatase: ECP_2762; nucleoside triphosphate pyrophosphatase: ECP_3331; UTP pyrophosphatase: ECP_3176.
* UTP => dUTP. UTP + Formate <=> dUTP + CO2 + H2O (R11635, EC 1.1.98.6). Catalysed by ribonucleoside-triphosphate reductase (formate): ECP_4487.
* CTP => CMP. CTP + H2O <=> CMP + Diphosphate (R00515, EC 3.6.1.65, 3.6.1.9, 3.6.1.-). Catalysed by nucleoside triphosphate diphosphatase: ECP_2762; nucleoside triphosphate pyrophosphatase: ECP_3331; (d)CTP diphosphatase: ECP_1705.
* CTP => dCTP. CTP + Formate <=> dCTP + CO2 + H2O (R11636, EC 1.1.98.6). Catalysed by ribonucleoside-triphosphate reductase (formate): ECP_4487.
* Guanosine <=> GMP. ATP + Guanosine <=> ADP + GMP (R01228, EC 2.7.1.73). Catalysed by inosine kinase: ECP_0538.
* XTP => Xanthosine 5'-phosphate. XTP + H2O <=> Xanthosine 5'-phosphate + Diphosphate (R02720, EC 3.6.1.66). Catalysed by XTP/dITP diphosphohydrolase: ECP_2948.
* dIDP <=> dITP. ATP + dIDP <=> ADP + dITP (R03530, EC 2.7.4.6). Catalysed by nucleoside-diphosphate kinase: ECP_2523.
* dITP => 2'-Deoxyinosine 5'-phosphate. dITP + H2O <=> 2'-Deoxyinosine 5'-phosphate + Diphosphate (R03531, EC 3.6.1.66). Catalysed by XTP/dITP diphosphohydrolase: ECP_2948.
* 2'-Deoxyinosine 5'-phosphate => Deoxyinosine. 2'-Deoxyinosine 5'-phosphate + H2O <=> Deoxyinosine + Orthophosphate (R12958, EC 3.1.3.5, 3.1.3.89). Catalysed by 5'-nucleotidase: ECP_0687; 5'/3'-nucleotidase: ECP_2726; 5'-deoxynucleotidase: ECP_2330; 5'-nucleotidase / UDP-sugar diphosphatase: ECP_0541.
* Deoxyinosine <=> Hypoxanthine. Deoxyinosine + Orthophosphate <=> Hypoxanthine + 2-Deoxy-D-ribose 1-phosphate (R02748, EC 2.4.2.1). Catalysed by purine-nucleoside phosphorylase: ECP_2430; purine-nucleoside phosphorylase: ECP_4768.
* XTP => XDP. XTP + H2O <=> XDP + Orthophosphate (R12589, EC 3.6.1.73). Catalysed by inosine/xanthosine triphosphatase: ECP_4780.
* ITP => IDP. ITP + H2O <=> IDP + Orthophosphate (R00719, EC 3.6.1.73). Catalysed by inosine/xanthosine triphosphatase: ECP_4780.
* IDP <=> ITP. ATP + IDP <=> ADP + ITP (R00722, EC 2.7.4.6). Catalysed by nucleoside-diphosphate kinase: ECP_2523.
* dAMP <=> dADP. ATP + dAMP <=> ADP + dADP (R01547, EC 2.7.4.3). Catalysed by adenylate kinase: ECP_0535.
* dAMP => Deoxyadenosine. dAMP + H2O <=> Deoxyadenosine + Orthophosphate (R02088, EC 3.1.3.5, 3.1.3.89). Catalysed by 5'-nucleotidase: ECP_0687; 5'/3'-nucleotidase: ECP_2726; 5'-deoxynucleotidase: ECP_2330; 5'-nucleotidase / UDP-sugar diphosphatase: ECP_0541.
* Deoxyadenosine => Deoxyinosine. Deoxyadenosine + H2O <=> Deoxyinosine + Ammonia (R02556, EC 3.5.4.4). Catalysed by adenosine deaminase: ECP_1567.
* Deoxyadenosine <=> Adenine. Deoxyadenosine + Orthophosphate <=> Adenine + 2-Deoxy-D-ribose 1-phosphate (R02557, EC 2.4.2.1). Catalysed by purine-nucleoside phosphorylase: ECP_2430; purine-nucleoside phosphorylase: ECP_4768.

[Modules complete in this genome]
* Adenine ribonucleotide biosynthesis, IMP => ADP,ATP (M00049)
* Guanine ribonucleotide biosynthesis, IMP => GDP,GTP (M00050)
* Pyrimidine ribonucleotide biosynthesis, UMP => UDP/UTP,CDP/CTP (M00052)
* Deoxyribonucleotide biosynthesis, ADP/GDP/CDP/UDP => dATP/dGTP/dCTP/dUTP (M00053)
* Pyrimidine deoxyribonucleotide biosynthesis, UDP => dTTP (M00938)
* Guanine ribonucleotide degradation, GMP => Urate (M00959)
* Adenine ribonucleotide degradation, AMP => Urate (M00958)
